Organism: Mus musculus
Category: Metabolite Pathway / Metabolic

Description:
A triglyceride (TG, triacylglycerol, TAG, or triacylglyceride) is an ester derived from glycerol and three fatty acids. Triglycerides are the main constituents of body fat in humans and other animals, as well as vegetable fat. They are also present in the blood to enable the bidirectional transference of adipose fat and blood glucose from the liver, and are a major component of human skin oils. (Wikipedia) De novo biosynthesis of triglycerides is also known as the phosphatidic acid pathway, and it is mainly associated with the liver and adipose tissue. All membrane-localized enzymes are coloured dark green in the image. First, dihydroxyacetone phosphate (or glycerone phosphate) from glycolysis is used by the cytosolic enzyme glycerol-3-phosphate dehydrogenase [NAD(+)] to synthesize sn-glycerol 3-phosphate. Second, the mitochondrial outer membrane enzyme glycerol-3-phosphate acyltransferase esterifies an acyl-group to the sn-1 position of sn-glycerol 3-phosphate to form 1-acyl-sn-glycerol 3-phosphate (lysophosphatidic acid or LPA). The next three steps are localized to the endoplasmic reticulum membrane. The enzyme 1-acyl-sn-glycerol-3-phosphate acyltransferase converts LPA into phosphatidic acid (1,2-diacyl-sn-glycerol 3-phosphate) by esterifying an acyl-group to the sn-2 position of the glycerol backbone. Next, magnesium-dependent phosphatidate phosphatase catalyzes the conversion of phosphatidic acid into diacylglycerol. Last, the enzyme diacylglycerol O-acyltransferase synthesizes triacylglycerol from diacylglycerol and a fatty acyl-CoA.

Reactions among these elements:
1. Dihydroxyacetone phosphate + NADH => Glycerol 3-phosphate + NAD; catalysed by Glycerol-3-phosphate dehydrogenase [NAD(+)], cytoplasmic (Gpd1)
2. Oleoyl-CoA + Glycerol 3-phosphate => Coenzyme A + LysoPA(18:1(9Z)/0:0); catalysed by Glycerol-3-phosphate acyltransferase (Gpam), glycerol-3-phosphate acyltransferase
3. LysoPA(18:1(9Z)/0:0) + Tetradecanoyl-CoA  => Coenzyme A + PA(18:1(9Z)/14:0); catalysed by 1-Acyl-sn-glycerol-3-phosphate acyltransferase
4. PA(18:1(9Z)/14:0) + Water => DG(18:1(9Z)/14:0/0:0) + Phosphate; catalysed by Phosphatidate phosphatase
5. DG(18:1(9Z)/14:0/0:0) + Docosadienoyl-CoA => TG(18:1(9Z)/14:0/22:2(13Z,16Z)) + Coenzyme A; catalysed by Diacylglycerol O-acyltransferase

Proteins:
Glycerol-3-phosphate dehydrogenase [NAD(+)], cytoplasmic (Gpd1, P13707); Glycerol-3-phosphate dehydrogenase [NAD(+)], cytoplasmic (Gpd1, Q5DTS5); Glycerol-3-phosphate acyltransferase; 1-acyl-sn-glycerol-3-phosphate acyltransferase

Genes in the diagram:
Gpam, Agpat1, Lpin1, Dgat1

Metabolites:
Coenzyme A; DG(18:1(9Z)/14:0/0:0); Dihydroxyacetone phosphate; Docosadienoyl-CoA; Glycerol 3-phosphate; Hydrogen Ion; LysoPA(18:1(9Z)/0:0); NAD; NADH; Oleoyl-CoA; PA(18:1(9Z)/14:0); Phosphate; Tetradecanoyl-CoA ; TG(18:1(9Z)/14:0/22:2(13Z,16Z)); Water

References:
PMID 3027100, PMID 3755721, PMID 3015943, PMID 1721057, PMID 16682971, PMID 16141072, PMID 9299423, PMID 14656967, PMID 15367102, PMID 11792863, PMID 11138012, PMID 9789033

Pathway: De Novo Triacylglycerol Biosynthesis TG(18:1(9Z)/14:0/22:2(13Z,16Z)) (SMP0135814)